ModelinRefCondition_ahdt (SystemsBioinformatics/cbmpy): Tyrosine, Tryptophan, and Phenylalanine Metabolism
Organism: an organism or community that the file does not name
19 reactions.
The model file names no subsystems; reactions are grouped by the subsystem or pathway that their identifiers have in BiGG, VMH, KEGG or MetaCyc, so a group may be only a fragment of its pathway.

1. tyrosine transaminase (TYRTA), EC 2.6.1.1, 2.6.1.5, 2.6.1.57
   2-Oxoglutarate + L-Tyrosine ⇌ 3-(4-Hydroxyphenyl)pyruvate + L-Glutamate  (cytosol)

2. phenylalanine transaminase (PHETA1), EC 2.6.1.1, 2.6.1.5, 2.6.1.57
   2-Oxoglutarate + L-Phenylalanine ⇌ L-Glutamate + Phenylpyruvate  (cytosol)

3. shikimate kinase (SHKK), EC 2.7.1.71
   ATP + Shikimate → ADP + H+ + Shikimate 5-phosphate  (cytosol)

4. chorismate synthase (CHORS), EC 4.2.3.5
   5-O-(1-Carboxyvinyl)-3-phosphoshikimate → Phosphate + chorismate  (cytosol)

5. anthranilate synthase (ANS), EC 4.1.3.27
   L-Glutamine + chorismate → H+ + L-Glutamate + Pyruvate + Anthranilate  (cytosol)

6. anthranilate phosphoribosyltransferase (ANPRT), EC 2.4.2.18
   5-Phospho-alpha-D-ribose 1-diphosphate + Anthranilate → Diphosphate + N-(5-Phospho-D-ribosyl)anthranilate  (cytosol)

7. phosphoribosylanthranilate isomerase (irreversible) (PRAIi), EC 5.3.1.24
   N-(5-Phospho-D-ribosyl)anthranilate → 1-(2-Carboxyphenylamino)-1-deoxy-D-ribulose 5-phosphate  (cytosol)

8. indole-3-glycerol-phosphate synthase (IGPS), EC 4.1.1.48
   H+ + 1-(2-Carboxyphenylamino)-1-deoxy-D-ribulose 5-phosphate → CO2 + H2O + C'-(3-Indolyl)-glycerol 3-phosphate  (cytosol)

9. Tryptophan synthase (indoleglycerol phosphate) (TRPS3), EC 4.1.2.8, 4.2.1.20
   C'-(3-Indolyl)-glycerol 3-phosphate → Glyceraldehyde 3-phosphate + Indole  (cytosol)

10. Tryptophan synthase (indole) (TRPS2), EC 4.2.1.122, 4.2.1.20
   Indole + L-Serine ⇌ L-Tryptophan + H2O  (cytosol)

11. tryptophan synthase (indoleglycerol phosphate) (TRPS1), EC 4.2.1.20
   L-Serine + C'-(3-Indolyl)-glycerol 3-phosphate → H2O + Glyceraldehyde 3-phosphate + L-Tryptophan  (cytosol)

12. chorismate mutase (CHORM), EC 5.4.99.5
   chorismate → Prephenate  (cytosol)

13. prephenate dehydratase (PPNDH), EC 4.2.1.51, 4.2.1.91
   H+ + Prephenate → CO2 + H2O + Phenylpyruvate  (cytosol)

14. prephenate dehydrogenase (PPND), EC 1.3.1.12
   NAD+ + Prephenate → NADH + 3-(4-Hydroxyphenyl)pyruvate + CO2  (cytosol)

15. amidase (AMID3), EC 3.5.1.4
   H2O + Indole-3-acetamide → Ammonium + Indole-3-acetate  (cytosol)

16. amidase (AMID2), EC 3.5.1.11, 3.5.1.4
   H2O + 2-Phenylacetamide → Ammonium + Phenylacetic acid  (cytosol)

17. 3-deoxy-D-arabino-heptulosonate 7-phosphate synthetase (DDPA), EC 2.5.1.54
   H2O + D-Erythrose 4-phosphate + Phosphoenolpyruvate → Phosphate + 2-Dehydro-3-deoxy-D-arabino-heptonate 7-phosphate  (cytosol)

18. 3-dehydroquinate synthase (DHQS), EC 4.2.3.4
   2-Dehydro-3-deoxy-D-arabino-heptonate 7-phosphate → Phosphate + 3-Dehydroquinate  (cytosol)

19. 3-dehydroquinate dehydratase, irreversible (DHQTi), EC 4.2.1.10
   3-Dehydroquinate → H2O + 3-Dehydroshikimate  (cytosol)